# Biosynthesis of nucleotide sugars - Labrenzia sp. PHM005
KEGG pathway labp01250
Organism: Labrenzia sp. PHM005 (Prokaryotes > Bacteria > Alphaproteobacteria > Labrenzia)
Projected from a reference pathway through KEGG orthologs, so not all of it need apply to this organism.
Class: Pathway map

UDP-MurNAc biosynthesis, Fru-6P => UDP-MurNAc (module M00995, complete in this genome):
Step 1: D-Fructose 6-phosphate => D-Glucosamine 6-phosphate. L-Glutamine + D-Fructose 6-phosphate <=> L-Glutamate + D-Glucosamine 6-phosphate (R00768, EC 2.6.1.16). Catalysed by glutamine---fructose-6-phosphate transaminase (isomerizing): FJ695_09835, FJ695_10465, glmS (FJ695_19045).
Step 2: D-Glucosamine 6-phosphate => alpha-D-Glucosamine 1-phosphate. alpha-D-Glucosamine 1-phosphate <=> D-Glucosamine 6-phosphate (R02060, EC 5.4.2.10). Catalysed by phosphoglucosamine mutase: FJ695_07690.
Step 3: alpha-D-Glucosamine 1-phosphate => N-Acetyl-alpha-D-glucosamine 1-phosphate. Acetyl-CoA + alpha-D-Glucosamine 1-phosphate <=> CoA + N-Acetyl-alpha-D-glucosamine 1-phosphate (R05332, EC 2.3.1.157). Catalysed by bifunctional UDP-N-acetylglucosamine pyrophosphorylase / glucosamine-1-phosphate N-acetyltransferase: glmU (FJ695_19050).
Step 4: N-Acetyl-alpha-D-glucosamine 1-phosphate => UDP-N-acetyl-alpha-D-glucosamine. UTP + N-Acetyl-alpha-D-glucosamine 1-phosphate <=> Diphosphate + UDP-N-acetyl-alpha-D-glucosamine (R00416, EC 2.7.7.23). Catalysed by bifunctional UDP-N-acetylglucosamine pyrophosphorylase / glucosamine-1-phosphate N-acetyltransferase: glmU.
Step 5: UDP-N-acetyl-alpha-D-glucosamine => UDP-N-acetyl-3-(1-carboxyvinyl)-D-glucosamine. Phosphoenolpyruvate + UDP-N-acetyl-alpha-D-glucosamine <=> UDP-N-acetyl-3-(1-carboxyvinyl)-D-glucosamine + Orthophosphate (R00660, EC 2.5.1.7). Catalysed by UDP-N-acetylglucosamine 1-carboxyvinyltransferase: murA (FJ695_24405).
Step 6: UDP-N-acetyl-3-(1-carboxyvinyl)-D-glucosamine => UDP-N-acetylmuramate. UDP-N-acetylmuramate + NAD+ <=> UDP-N-acetyl-3-(1-carboxyvinyl)-D-glucosamine + NADH + H+ (R03191, EC 1.3.1.98). Catalysed by UDP-N-acetylmuramate dehydrogenase: murB (FJ695_12610). Alternatively: UDP-N-acetylmuramate + NADP+ <=> UDP-N-acetyl-3-(1-carboxyvinyl)-D-glucosamine + NADPH + H+ (R03192, EC 1.3.1.98). Catalysed by UDP-N-acetylmuramate dehydrogenase: murB.

dTDP-L-Rha biosynthesis, Glc-1P => dTDP-L-Rha (module M00793, complete in this genome):
Step 1: D-Glucose 1-phosphate => dTDP-glucose. dTTP + D-Glucose 1-phosphate <=> Diphosphate + dTDP-glucose (R02328, EC 2.7.7.24). Catalysed by glucose-1-phosphate thymidylyltransferase: rfbA (FJ695_03115).
Step 2: dTDP-glucose => dTDP-4-oxo-6-deoxy-D-glucose. dTDP-glucose <=> dTDP-4-oxo-6-deoxy-D-glucose + H2O (R06513, EC 4.2.1.46). Catalysed by dTDP-glucose 4,6-dehydratase: rfbB (FJ695_03110).
Step 3: dTDP-4-oxo-6-deoxy-D-glucose <=> dTDP-4-dehydro-beta-L-rhamnose (R06514, EC 5.1.3.13). Catalysed by dTDP-4-dehydrorhamnose 3,5-epimerase: rfbC (FJ695_03125).
Step 4: dTDP-4-dehydro-beta-L-rhamnose => dTDP-L-rhamnose. dTDP-L-rhamnose + NADP+ <=> dTDP-4-dehydro-beta-L-rhamnose + NADPH + H+ (R02777, EC 1.1.1.133). Catalysed by dTDP-4-dehydrorhamnose reductase: rfbD (FJ695_03120).

UDP-Glc biosynthesis, Glc => UDP-Glc (module M00549, complete in this genome):
Step 1: alpha-D-Glucose => alpha-D-Glucose 6-phosphate. ATP + alpha-D-Glucose <=> ADP + alpha-D-Glucose 6-phosphate (R01786, EC 2.7.1.2). Catalysed by glucokinase: glk (FJ695_00775), FJ695_10470.
Step 2: alpha-D-Glucose 6-phosphate => D-Glucose 1-phosphate. D-Glucose 1-phosphate <=> alpha-D-Glucose 6-phosphate (R00959, EC 5.4.2.2). Catalysed by phosphomannomutase / phosphoglucomutase: FJ695_00685.
Step 3: D-Glucose 1-phosphate => UDP-glucose. UTP + D-Glucose 1-phosphate <=> Diphosphate + UDP-glucose (R00289, EC 2.7.7.9). Catalysed by UTP--glucose-1-phosphate uridylyltransferase: galU (FJ695_18330).

GDP-Man biosynthesis, Fru-6P => GDP-Man (module M01000, complete in this genome):
Step 1: D-Fructose 6-phosphate <=> D-Mannose 6-phosphate. D-Mannose 6-phosphate <=> D-Fructose 6-phosphate (R00772, EC 5.3.1.8). Catalysed by mannose-1-phosphate guanylyltransferase / mannose-6-phosphate isomerase: FJ695_20605.
Step 2: D-Mannose 6-phosphate <=> D-Mannose 1-phosphate (R01818, EC 5.4.2.8). Catalysed by phosphomannomutase / phosphoglucomutase: FJ695_00685.
Step 3: D-Mannose 1-phosphate => GDP-mannose. GTP + D-Mannose 1-phosphate <=> Diphosphate + GDP-mannose (R00885, EC 2.7.7.13). Catalysed by mannose-1-phosphate guanylyltransferase / mannose-6-phosphate isomerase: FJ695_20605.

UDP-GlcA/GalA biosynthesis, UDP-Glc => UDP-GlcA => UDP-GalA (module M00999, complete in this genome):
Step 1: UDP-glucose => UDP-glucuronate. UDP-glucose + H2O + 2 NAD+ <=> UDP-glucuronate + 2 NADH + 2 H+ (R00286, EC 1.1.1.22). Catalysed by UDPglucose 6-dehydrogenase: FJ695_24525.
Step 2: UDP-glucuronate <=> UDP-D-galacturonate (R01385, EC 5.1.3.6). Catalysed by UDP-glucuronate 4-epimerase: FJ695_03215.

UDP-ManNAcA biosynthesis, UDP-GlcNAc => UDP-ManNAcA (module M01014, complete in this genome):
Step 1: UDP-N-acetyl-alpha-D-glucosamine <=> UDP-N-acetyl-D-mannosamine (R00420, EC 5.1.3.14). Catalysed by UDP-N-acetylglucosamine 2-epimerase (non-hydrolysing): FJ695_12965.
Step 2: UDP-N-acetyl-D-mannosamine => UDP-N-acetyl-D-mannosaminouronate. UDP-N-acetyl-D-mannosamine + 2 NAD+ + H2O <=> UDP-N-acetyl-D-mannosaminouronate + 2 NADH + 2 H+ (R03317, EC 1.1.1.336). Catalysed by UDP-N-acetyl-D-mannosaminuronic acid dehydrogenase: wecC (FJ695_12970).

CMP-KDO biosynthesis, ribulose-5P => CMP-KDO (module M00063, partly present):
Step 1: D-Ribulose 5-phosphate => D-Arabinose 5-phosphate. D-Arabinose 5-phosphate <=> D-Ribulose 5-phosphate (R01530, EC 5.3.1.13). Catalysed by arabinose-5-phosphate isomerase: FJ695_07250.
Step 2: D-Arabinose 5-phosphate => 3-Deoxy-D-manno-octulosonate 8-phosphate. 3-Deoxy-D-manno-octulosonate 8-phosphate + Orthophosphate <=> Phosphoenolpyruvate + D-Arabinose 5-phosphate + H2O (R03254, EC 2.5.1.55). Catalysed by 2-dehydro-3-deoxyphosphooctonate aldolase (KDO 8-P synthase): FJ695_18325.
Step 3: 3-Deoxy-D-manno-octulosonate 8-phosphate => 3-Deoxy-D-manno-octulosonate. Reaction R03350. No gene is listed for this step.
Step 4: 3-Deoxy-D-manno-octulosonate => CMP-3-deoxy-D-manno-octulosonate. CTP + 3-Deoxy-D-manno-octulosonate <=> Diphosphate + CMP-3-deoxy-D-manno-octulosonate (R03351, EC 2.7.7.38). Catalysed by 3-deoxy-manno-octulosonate cytidylyltransferase (CMP-KDO synthetase): FJ695_02060.

UDP-MurNAc biosynthesis, anhMurNAc => UDP-MurNAc (module M00996, partly present):
Step 1: 1,6-Anhydro-N-acetyl-beta-muramate => N-Acetylmuramic acid 6-phosphate. ATP + 1,6-Anhydro-N-acetyl-beta-muramate + H2O <=> ADP + N-Acetylmuramic acid 6-phosphate (R12755, EC 2.7.1.170). Catalysed by anhydro-N-acetylmuramic acid kinase: FJ695_27490.
Step 2: N-Acetylmuramic acid 6-phosphate => N-Acetylmuramate. Reaction R11785. No gene is listed for this step.
Step 3: N-Acetylmuramate => N-Acetylmuramic acid alpha-1-phosphate. N-Acetylmuramate + ATP <=> N-Acetylmuramic acid alpha-1-phosphate + ADP (R11024, EC 2.7.1.221). Catalysed by N-acetylmuramate 1-kinase: tsaE (FJ695_01545).
Step 4: N-Acetylmuramic acid alpha-1-phosphate => UDP-N-acetylmuramate. N-Acetylmuramic acid alpha-1-phosphate + UTP <=> UDP-N-acetylmuramate + Diphosphate (R11025, EC 2.7.7.99). Catalysed by N-acetyl-alpha-D-muramate 1-phosphate uridylyltransferase: FJ695_01540.

UDP-GalNAcA biosynthesis, UDP-GlcNAc => UDP-GalNAcA (module M01036, partly present):
Step 1: UDP-N-acetyl-alpha-D-glucosamine => UDP-N-acetyl-2-amino-2-deoxy-D-glucuronate. UDP-N-acetyl-alpha-D-glucosamine + 2 NAD+ + H2O <=> UDP-N-acetyl-2-amino-2-deoxy-D-glucuronate + 2 NADH + 2 H+ (R00421, EC 1.1.1.136). Catalysed by UDP-N-acetyl-D-glucosamine/UDP-N-acetyl-D-galactosamine dehydrogenase: tviB (FJ695_03220).
Step 2: UDP-N-acetyl-2-amino-2-deoxy-D-glucuronate <=> UDP-N-acetyl-D-galactosaminuronic acid. Reaction R08706. No gene is listed for this step.
Step 3: From the substrate of step 1: UDP-N-acetyl-alpha-D-glucosamine <=> UDP-N-acetyl-D-galactosamine. Reaction R00418. No gene is listed for this step.
Step 4: UDP-N-acetyl-D-galactosamine => UDP-N-acetyl-D-galactosaminuronic acid. UDP-N-acetyl-D-galactosamine + 2 NAD+ + H2O <=> UDP-N-acetyl-D-galactosaminuronic acid + 2 NADH + 2 H+ (R06894, EC 1.1.1.-). Catalysed by UDP-N-acetyl-D-glucosamine/UDP-N-acetyl-D-galactosamine dehydrogenase: tviB.

Further reactions:
  CDP-3,6-dideoxy-D-glucose <=> CDP-3,6-dideoxy-D-mannose (R04266, EC 5.1.3.10). Catalysed by CDP-paratose 2-epimerase: FJ695_11020.
  GDP-mannose => GDP-4-dehydro-6-deoxy-D-mannose. GDP-mannose <=> GDP-4-dehydro-6-deoxy-D-mannose + H2O (R00888, EC 4.2.1.47). Catalysed by GDPmannose 4,6-dehydratase: FJ695_20835.
  UDP-glucuronate => UDP-D-xylose. UDP-glucuronate <=> UDP-D-xylose + CO2 (R01384, EC 4.1.1.35). Catalysed by UDP-glucuronate decarboxylase: FJ695_11010.
  N-Acetyl-D-glucosamine => N-Acetyl-D-glucosamine 6-phosphate. ATP + N-Acetyl-D-glucosamine <=> ADP + N-Acetyl-D-glucosamine 6-phosphate (R01201, EC 2.7.1.59). Catalysed by N-acetylglucosamine kinase: FJ695_08705.
  UDP-glucose <=> UDP-alpha-D-galactose (R00291, EC 5.1.3.2). Catalysed by UDP-glucose 4-epimerase: FJ695_03090, FJ695_23295, galE (FJ695_24135).
  GDP-mannose => GDP-D-mannuronate. GDP-mannose + H2O + 2 NAD+ <=> GDP-D-mannuronate + 2 NADH + 2 H+ (R00880, EC 1.1.1.132). Catalysed by GDP-mannose 6-dehydrogenase: FJ695_16660.
  alpha-D-Glucose 6-phosphate <=> D-Fructose 6-phosphate (R13199, EC 5.3.1.9). Catalysed by glucose-6-phosphate isomerase: FJ695_13125.
  UDP-glucose => UDP-6-sulfoquinovose. UDP-glucose + Sulfite <=> UDP-6-sulfoquinovose + H2O (R05775, EC 3.13.1.1). Catalysed by UDP-sulfoquinovose synthase: FJ695_15295.
  N-Acetyl-D-glucosamine => N-Acetyl-alpha-D-glucosamine 1-phosphate. N-Acetyl-D-glucosamine + ATP <=> N-Acetyl-alpha-D-glucosamine 1-phosphate + ADP (R08968, EC 2.7.1.162, 2.7.1.-). Catalysed by N-acetylmuramate 1-kinase: tsaE.
  D-Fructose => D-Fructose 6-phosphate. ATP + D-Fructose <=> ADP + D-Fructose 6-phosphate (R00760, EC 2.7.1.4). Catalysed by fructokinase: FJ695_13155, FJ695_19940.

Modules complete in this genome:
  UDP-Glc biosynthesis, Glc => UDP-Glc (M00549)
  dTDP-L-Rha biosynthesis, Glc-1P => dTDP-L-Rha (M00793)
  UDP-GlcNAc biosynthesis, prokaryotes, Fru-6P => UDP-GlcNAc (M00909)
  UDP-MurNAc biosynthesis, Fru-6P => UDP-MurNAc (M00995)
  UDP-GlcA/GalA biosynthesis, UDP-Glc => UDP-GlcA => UDP-GalA (M00999)
  UDP-ManNAcA biosynthesis, UDP-GlcNAc => UDP-ManNAcA (M01014)
  GDP-Man biosynthesis, Fru-6P => GDP-Man (M01000)
